One subsystem of EMBL GEMs Lysinibacillus sphaericus LMG 22257, a genome-scale metabolic model of Lysinibacillus sphaericus LMG 22257: 3 reactions and 5 genes.
The model file names no subsystems; reactions are grouped by the subsystem or pathway that their identifiers have in BiGG, VMH, KEGG or MetaCyc, so a group may be only a fragment of its pathway.

1. Butyrate kinase, EC 2.7.2.7
   ATP + Butyrate (n-C4:0) → ADP + Butanoyl phosphate  (cytosol)
   Genes: WP_075527947.1

2. Phosphate butyryltransferase, EC 2.3.1.19
   Butanoyl-CoA + Phosphate ⇌ CoA + Butanoyl phosphate  (cytosol)
   Genes: WP_075527949.1 or WP_075529046.1

3. HCO3 equilibration reaction, EC 4.2.1.1
   CO2 + H2O ⇌ H+ + Bicarbonate  (cytosol)
   Genes: WP_075526947.1 or WP_075527654.1 (can also be spontaneous)

Genes: WP_075527947.1, WP_075526947.1, WP_075527654.1, WP_075527949.1, WP_075529046.1

Subsystem: Butanoate metabolism